One subsystem of Model Exported from COBRA Toolbox (emilpaulitz/PCM), a genome-scale metabolic model of an organism or community that the file does not name: 14 reactions and 16 genes.

1. L-arogenate:NADP+ oxidoreductase, EC 1.3.1.78
   Nicotinamide adenine dinucleotide phosphate + Arogenate → Nicotinamide adenine dinucleotide phosphate - reduced + CO2, carbon dioxide + L-Tyrosine  (chloroplast)
   Genes: TAV2_LOCUS361 or lcl_OU466857.2_prot_CAH2037480.1_2702 or lcl_OU466858.1_prot_CAH2047958.1_2899
   Rhea 15417, 15418; KEGG R00733; MetaNetX MNXR106659

2. prephenate hydro-lyase (decarboxylating; phenylpyruvate-forming), EC 4.2.1.91, 4.2.1.51
   H+, proton + Prephenate ⇌ H2O, water + CO2, carbon dioxide + Phenylpyruvate  (chloroplast)
   Genes: lcl_OU466859.2_prot_CAH2054600.1_2499
   Rhea 21648, 21649; KEGG R01373; MetaNetX MNXR151441

3. chorismate pyruvate-lyase (amino-accepting; anthranilate-forming), EC 4.1.3.27
   Ammonia + Chorismate ⇌ H2O, water + Pyruvate + H+, proton + Anthranilate  (chloroplast)
   Genes: TAV2_LOCUS18527 or TAV2_LOCUS1923 or lcl_OU466857.2_prot_CAH2033967.1_579
   KEGG R00985; MetaNetX MNXR152986

4. (1S,2R)-1-C-(indol-3-yl)glycerol 3-phosphate D-glyceraldehyde-3-phosphate-lyase, EC 4.2.1.20, 4.1.2.8
   Indoleglycerol phosphate ⇌ 2 H+, proton + Glyceraldehyde 3-phosphate + Indole  (chloroplast)
   Genes: (At3g54640 and lcl_OU466862.2_prot_CAH2069935.1_777) or (At3g54640 and lcl_OU466862.2_prot_CAH2069935.1_777)
   Rhea 14081, 14082; KEGG R02340; MetaNetX MNXR151536

5. N-(5-Phospho-beta-D-ribosyl)anthranilate ketol-isomerase, EC 5.3.1.24
   3 H+, proton + N-(5-Phospho-D-ribosyl)anthranilate → 1-(2-Carboxyphenylamino)-1-deoxy-D-ribulose 5-phosphate  (chloroplast)
   Genes: TAV2_LOCUS18965 or lcl_OU466862.2_prot_CAH2073993.1_3577
   Rhea 21540, 21541; KEGG R03509; MetaNetX MNXR103156

6. 1-(2-Carboxyphenylamino)-1-deoxy-D-ribulose-5-phosphate carboxy-lyase(cyclizing), EC 4.1.1.48
   1-(2-Carboxyphenylamino)-1-deoxy-D-ribulose 5-phosphate → H2O, water + CO2, carbon dioxide + Indoleglycerol phosphate  (chloroplast)
   Genes: lcl_OU466859.2_prot_CAH2052532.1_933
   Rhea 23476, 23477; KEGG R03508; MetaNetX MNXR145290

7. L-serine hydro-lyase [adding 1-C-(indol-3-yl)glycerol 3-phosphate; L-tryptophan and glyceraldehyde-3-phosphate-forming], EC 4.2.1.20
   Serine + Indoleglycerol phosphate → H2O, water + L-Tryptophan + 2 H+, proton + Glyceraldehyde 3-phosphate  (chloroplast)
   Genes: (At3g54640 and lcl_OU466862.2_prot_CAH2069935.1_777) or (At3g54640 and lcl_OU466862.2_prot_CAH2069935.1_777)
   Rhea 10532, 10533; KEGG R02722; MetaNetX MNXR146414

8. AGN dehydratase, EC 4.2.1.91
   H+, proton + Arogenate → H2O, water + CO2, carbon dioxide + Phenylalanine  (chloroplast)
   Genes: lcl_OU466859.2_prot_CAH2054600.1_2499
   Rhea 12536, 12537; KEGG R00691; MetaNetX MNXR95958

9. prephenate:NADP+ oxidoreductase(decarboxylating), EC 1.3.1.13
   Nicotinamide adenine dinucleotide phosphate + H+, proton + Prephenate → Nicotinamide adenine dinucleotide phosphate - reduced + CO2, carbon dioxide + 3-(4-Hydroxyphenyl)pyruvate  (chloroplast)
   Rhea 21640, 21641; KEGG R01730; MetaNetX MNXR146106
   Note: Imported from aragem model, gpr from Uniprot

10. L-serine hydro-lyase (adding indole; L-tryptophan-forming), EC 4.2.1.20
   Serine + Indole → H2O, water + L-Tryptophan  (chloroplast)
   Genes: (At3g54640 and lcl_OU466862.2_prot_CAH2069935.1_777) or (At3g54640 and lcl_OU466862.2_prot_CAH2069935.1_777)
   Rhea 26434, 26435; KEGG R00674; MetaNetX MNXR146597

11. N-(5-Phospho-D-ribosyl)anthranilate:pyrophosphate phosphoribosyl-transferase, EC 2.4.2.18
   Diphosphate, Pyrophosphate + N-(5-Phospho-D-ribosyl)anthranilate ⇌ Anthranilate + 5-Phosphoribosyl 1-pyrophosphate  (chloroplast)
   Rhea 11768, 11769; KEGG R01073; MetaNetX MNXR190678

12. Chorismate pyruvate-lyase (amino-accepting), EC 4.1.3.27
   Glutamine + Chorismate → Pyruvate + Glutamate + H+, proton + Anthranilate  (chloroplast)
   Genes: (lcl_OU466857.2_prot_CAH2033967.1_579 and lcl_OU466860.2_prot_CAH2060121.1_1679 and At3g55870 and lcl_OU466857.2_prot_CAH2033967.1_579) or (lcl_OU466857.2_prot_CAH2033967.1_579 and lcl_OU466860.2_prot_CAH2060121.1_1679 and At3g55870 and lcl_OU466857.2_prot_CAH2033967.1_579) or (lcl_OU466857.2_prot_CAH2033967.1_579 and lcl_OU466860.2_prot_CAH2060121.1_1679 and At3g55870 and lcl_OU466857.2_prot_CAH2033967.1_579) or (lcl_OU466857.2_prot_CAH2033967.1_579 and lcl_OU466860.2_prot_CAH2060121.1_1679 and lcl_OU466862.2_prot_CAH2073972.1_3567 and lcl_OU466857.2_prot_CAH2033967.1_579) or (lcl_OU466857.2_prot_CAH2033967.1_579 and lcl_OU466860.2_prot_CAH2060121.1_1679 and lcl_OU466862.2_prot_CAH2073972.1_3567 and lcl_OU466857.2_prot_CAH2033967.1_579) or (lcl_OU466857.2_prot_CAH2033967.1_579 and lcl_OU466860.2_prot_CAH2060121.1_1679 and lcl_OU466862.2_prot_CAH2073972.1_3567 and lcl_OU466857.2_prot_CAH2033967.1_579)
   Rhea 21732, 21733; KEGG R00986; MetaNetX MNXR95843
   Note: GPR curated from Uniprot stating that this enzyme is aheterotetramer, and a phylogenetic tree from an MSA of allgenes from KEGG associated to this reaction to find out whichof the genes not manually curated in Uniprot is an isoform ofwhich manually curated subunit.

13. Chorismate pyruvatemutase, EC 5.4.99.5
   Chorismate ⇌ Prephenate  (chloroplast)
   Rhea 13897, 13898; KEGG R01715; MetaNetX MNXR153200

14. L-arogenate:2-oxoglutarate aminotransferase, EC 2.6.1.57, 2.6.1.78
   Oxaloacetate + Arogenate ⇌ Aspartate + Prephenate  (chloroplast)
   Genes: At2g22250
   Rhea 20445, 20446; KEGG R01731; MetaNetX MNXR147400
   Note: Imported from aragem model, gpr from Uniprot

Genes: At3g54640, lcl_OU466862.2_prot_CAH2069935.1_777, TAV2_LOCUS361, lcl_OU466857.2_prot_CAH2037480.1_2702, lcl_OU466858.1_prot_CAH2047958.1_2899, TAV2_LOCUS18527, TAV2_LOCUS1923, lcl_OU466857.2_prot_CAH2033967.1_579, lcl_OU466860.2_prot_CAH2060121.1_1679, At3g55870, lcl_OU466862.2_prot_CAH2073972.1_3567, lcl_OU466859.2_prot_CAH2054600.1_2499, lcl_OU466859.2_prot_CAH2052532.1_933, TAV2_LOCUS18965, lcl_OU466862.2_prot_CAH2073993.1_3577, At2g22250

Subsystem: Phenylalanine, tyrosine and tryptophan biosynthesis